Pathway: Pyrimidine metabolism - Streptococcus sp. VT 162
KEGG pathway stv00240
Organism: Streptococcus sp. VT 162 (Prokaryotes > Bacteria > Bacilli > Streptococcus)
The steps and any description are KEGG's general ones. This genome's genes are matched to them by orthology.
Class: Metabolism > Nucleotide metabolism

[Pyrimidine deoxyribonucleotide biosynthesis, UDP => dTTP (module M00938, complete in this genome)]
1. UDP => dUDP. dUDP + Thioredoxin disulfide + H2O <=> Thioredoxin + UDP (R02018, EC 1.17.4.1). Catalysed by ribonucleoside-diphosphate reductase alpha chain: V470_10640; ribonucleoside-diphosphate reductase beta chain: V470_05030.
2. dUDP <=> dUTP. ATP + dUDP <=> ADP + dUTP (R02331, EC 2.7.4.6). Catalysed by nucleoside-diphosphate kinase: V470_08660.
3. dUTP => dUMP. dUTP + H2O <=> dUMP + Diphosphate (R02100, EC 3.6.1.23). Catalysed by dUTP diphosphatase: V470_00130.
4. dUMP => dTMP. dUMP + 5,10-Methylenetetrahydrofolate <=> Dihydrofolate + dTMP (R02101, EC 2.1.1.45). Catalysed by thymidylate synthase: V470_03135.
5. dTMP => dTDP. ATP + dTMP <=> ADP + dTDP (R02094, EC 2.7.4.9). Catalysed by dTMP kinase: V470_05765.
6. dTDP <=> dTTP. ATP + dTDP <=> ADP + dTTP (R02093, EC 2.7.4.6). Catalysed by nucleoside-diphosphate kinase: V470_08660.

[Pyrimidine ribonucleotide biosynthesis, UMP => UDP/UTP,CDP/CTP (module M00052, complete in this genome)]
1. UMP <=> UDP. ATP + UMP <=> ADP + UDP (R00158, EC 2.7.4.22). Catalysed by uridylate kinase: pyrH (V470_05740).
2. UDP <=> UTP. ATP + UDP <=> ADP + UTP (R00156, EC 2.7.4.6). Catalysed by nucleoside-diphosphate kinase: V470_08660.
3. UTP => CTP. ATP + UTP + Ammonia <=> ADP + Orthophosphate + CTP (R00571, EC 6.3.4.2). Catalysed by CTP synthase: V470_01825. Alternatively: ATP + UTP + L-Glutamine + H2O <=> ADP + Orthophosphate + CTP + L-Glutamate (R00573, EC 6.3.4.2). Catalysed by CTP synthase: V470_01825.
4. CTP <=> CDP. ATP + CDP <=> ADP + CTP (R00570, EC 2.7.4.6). Catalysed by nucleoside-diphosphate kinase: V470_08660.

[Deoxyribonucleotide biosynthesis, ADP/GDP/CDP/UDP => dATP/dGTP/dCTP/dUTP (module M00053, complete in this genome)]
1. ADP => dADP. dADP + Thioredoxin disulfide + H2O <=> Thioredoxin + ADP (R02017, EC 1.17.4.1). Catalysed by ribonucleoside-diphosphate reductase alpha chain: V470_10640; ribonucleoside-diphosphate reductase beta chain: V470_05030.
2. dADP => dATP. ATP + dADP <=> ADP + dATP (R01137, EC 2.7.4.6). Catalysed by nucleoside-diphosphate kinase: V470_08660.
3. New starting compound: GDP => dGDP. dGDP + Thioredoxin disulfide + H2O <=> GDP + Thioredoxin (R02019, EC 1.17.4.1). Catalysed by ribonucleoside-diphosphate reductase alpha chain: V470_10640; ribonucleoside-diphosphate reductase beta chain: V470_05030.
4. dGDP => dGTP. ATP + dGDP <=> ADP + dGTP (R01857, EC 2.7.4.6). Catalysed by nucleoside-diphosphate kinase: V470_08660.
5. New starting compound: CDP => dCDP. dCDP + Thioredoxin disulfide + H2O <=> Thioredoxin + CDP (R02024, EC 1.17.4.1). Catalysed by ribonucleoside-diphosphate reductase alpha chain: V470_10640; ribonucleoside-diphosphate reductase beta chain: V470_05030.
6. dCDP <=> dCTP. ATP + dCDP <=> ADP + dCTP (R02326, EC 2.7.4.6). Catalysed by nucleoside-diphosphate kinase: V470_08660.
7. New starting compound: UDP => dUDP. Reaction R02018 (V470_10640, V470_05030), as in step 1 of module M00938.
8. dUDP <=> dUTP. Reaction R02331 (V470_08660), as in step 2 of module M00938.

[De novo pyrimidine biosynthesis, glutamine (+ PRPP) => UMP (module M00051, partly present)]
1. L-Glutamine => Carbamoyl phosphate. 2 ATP + L-Glutamine + HCO3- + H2O <=> 2 ADP + Orthophosphate + L-Glutamate + Carbamoyl phosphate (R00575, EC 6.3.5.5). Catalysed by carbamoyl-phosphate synthase large subunit: V470_06220; carbamoyl-phosphate synthase small subunit: V470_06225.
2. Carbamoyl phosphate => N-Carbamoyl-L-aspartate. Carbamoyl phosphate + L-Aspartate <=> Orthophosphate + N-Carbamoyl-L-aspartate (R01397, EC 2.1.3.2). Catalysed by aspartate carbamoyltransferase catalytic subunit: V470_06230.
3. N-Carbamoyl-L-aspartate <=> (S)-Dihydroorotate. (S)-Dihydroorotate + H2O <=> N-Carbamoyl-L-aspartate (R01993, EC 3.5.2.3). Catalysed by dihydroorotase: V470_04550.
4. (S)-Dihydroorotate <=> Orotate. (S)-Dihydroorotate + Fumarate <=> Orotate + Succinate (R01867, EC 1.3.98.1). Catalysed by dihydroorotate dehydrogenase (fumarate): V470_03580. Alternatively: (S)-Dihydroorotate + NAD+ <=> Orotate + H+ + NADH (R01869, EC 1.3.1.14). Catalysed by dihydroorotate dehydrogenase electron transfer subunit: V470_05650; dihydroorotate dehydrogenase (NAD+) catalytic subunit: V470_05645.
5. Orotate + 5-Phospho-alpha-D-ribose 1-diphosphate <=> Orotidine 5'-phosphate. Orotidine 5'-phosphate + Diphosphate <=> Orotate + 5-Phospho-alpha-D-ribose 1-diphosphate (R01870, EC 2.4.2.10). Catalysed by orotate phosphoribosyltransferase: V470_06860.
6. Orotidine 5'-phosphate => UMP. Orotidine 5'-phosphate <=> UMP + CO2 (R00965, EC 4.1.1.23). Catalysed by orotidine-5'-phosphate decarboxylase: V470_06865.

[Further reactions]
Uracil => UMP. UMP + Diphosphate <=> Uracil + 5-Phospho-alpha-D-ribose 1-diphosphate (R00966, EC 2.4.2.9). Catalysed by uracil phosphoribosyltransferase: V470_06705; pyrimidine operon attenuation protein / uracil phosphoribosyltransferase: V470_06235.
UMP => Uridine. UMP + H2O <=> Uridine + Orthophosphate (R00963, EC 3.1.3.5, 3.1.3.-). Catalysed by 2',3'-cyclic-nucleotide 2'-phosphodiesterase / 3'-nucleotidase / 5'-nucleotidase: V470_09500; pyrimidine 5'-nucleotidase: V470_04525.
Uridine => UMP. ATP + Uridine <=> ADP + UMP (R00964, EC 2.7.1.48). Catalysed by uridine kinase: V470_03930, V470_08980.
Uridine => UMP. UTP + Uridine <=> UDP + UMP (R00967). Catalysed by uridine kinase: V470_03930, V470_08980.
Uridine => UMP. GTP + Uridine <=> GDP + UMP (R00968, EC 2.7.1.48). Catalysed by uridine kinase: V470_03930, V470_08980.
Uridine => UMP. ITP + Uridine <=> IDP + UMP (R00970). Catalysed by uridine kinase: V470_03930, V470_08980.
Uridine <=> Uracil. Uridine + Orthophosphate <=> Uracil + alpha-D-Ribose 1-phosphate (R01876, EC 2.4.2.2). Catalysed by pyrimidine-nucleoside phosphorylase: deoA (V470_03730).
Uridine => UMP. dGTP + Uridine <=> dGDP + UMP (R01880). Catalysed by uridine kinase: V470_03930, V470_08980.
Uridine => UMP. dTTP + Uridine <=> dTDP + UMP (R02097). Catalysed by uridine kinase: V470_03930, V470_08980.
Uridine => UMP. dCTP + Uridine <=> dCDP + UMP (R02327). Catalysed by uridine kinase: V470_03930, V470_08980.
Uridine => UMP. dUTP + Uridine <=> dUDP + UMP (R02332). Catalysed by uridine kinase: V470_03930, V470_08980.
dUMP => dUDP. ATP + dUMP <=> ADP + dUDP (R02098, EC 2.7.4.9). Catalysed by dTMP kinase: V470_05765.
dUMP => Deoxyuridine. dUMP + H2O <=> Deoxyuridine + Orthophosphate (R02102, EC 3.1.3.5, 3.1.3.-). Catalysed by 2',3'-cyclic-nucleotide 2'-phosphodiesterase / 3'-nucleotidase / 5'-nucleotidase: V470_09500; pyrimidine 5'-nucleotidase: V470_04525.
Deoxyuridine => dUMP. ATP + Deoxyuridine <=> ADP + dUMP (R02099, EC 2.7.1.21). Catalysed by thymidine kinase: V470_04900.
Deoxyuridine <=> Uracil. Deoxyuridine + Orthophosphate <=> Uracil + 2-Deoxy-D-ribose 1-phosphate (R02484, EC 2.4.2.2). Catalysed by pyrimidine-nucleoside phosphorylase: deoA.
dTMP => Thymidine. dTMP + H2O <=> Thymidine + Orthophosphate (R01569, EC 3.1.3.5, 3.1.3.-). Catalysed by 2',3'-cyclic-nucleotide 2'-phosphodiesterase / 3'-nucleotidase / 5'-nucleotidase: V470_09500; pyrimidine 5'-nucleotidase: V470_04525.
Thymidine => dTMP. ATP + Thymidine <=> ADP + dTMP (R01567, EC 2.7.1.21). Catalysed by thymidine kinase: V470_04900.
Thymidine <=> Thymine + 2-Deoxy-D-ribose 1-phosphate. Thymidine + Orthophosphate <=> Thymine + 2-Deoxy-D-ribose 1-phosphate (R01570, EC 2.4.2.2). Catalysed by pyrimidine-nucleoside phosphorylase: deoA.
UTP => dUTP. UTP + Formate <=> dUTP + CO2 + H2O (R11635, EC 1.1.98.6). Catalysed by ribonucleoside-triphosphate reductase (formate): V470_09000.
Cytosine <=> Cytidine. Cytidine + Orthophosphate <=> Cytosine + alpha-D-Ribose 1-phosphate (R02296, EC 2.4.2.2). Catalysed by pyrimidine-nucleoside phosphorylase: deoA.
Cytidine => CMP. ATP + Cytidine <=> ADP + CMP (R00513, EC 2.7.1.48). Catalysed by uridine kinase: V470_03930, V470_08980.
CMP => Cytidine. CMP + H2O <=> Cytidine + Orthophosphate (R00511, EC 3.1.3.5, 3.1.3.-). Catalysed by 2',3'-cyclic-nucleotide 2'-phosphodiesterase / 3'-nucleotidase / 5'-nucleotidase: V470_09500; pyrimidine 5'-nucleotidase: V470_04525.
Cytidine => CMP. UTP + Cytidine <=> UDP + CMP (R00516). Catalysed by uridine kinase: V470_03930, V470_08980.
CMP <=> CDP. ATP + CMP <=> ADP + CDP (R00512, EC 2.7.4.25). Catalysed by CMP/dCMP kinase: V470_02760.
dCMP => dUMP. dCMP + H2O <=> dUMP + Ammonia (R01663, EC 3.5.4.12). Catalysed by dCMP deaminase: V470_06710.
dCMP => Deoxycytidine. dCMP + H2O <=> Deoxycytidine + Orthophosphate (R01664, EC 3.1.3.5, 3.1.3.-). Catalysed by 2',3'-cyclic-nucleotide 2'-phosphodiesterase / 3'-nucleotidase / 5'-nucleotidase: V470_09500; pyrimidine 5'-nucleotidase: V470_04525.
dCMP <=> dCDP. ATP + dCMP <=> ADP + dCDP (R01665, EC 2.7.4.25). Catalysed by CMP/dCMP kinase: V470_02760.
2'-Deoxy-5-hydroxymethylcytidine-5'-diphosphate => 2'-Deoxy-5-hydroxymethylcytidine-5'-triphosphate. 2'-Deoxy-5-hydroxymethylcytidine-5'-diphosphate + ATP <=> 2'-Deoxy-5-hydroxymethylcytidine-5'-triphosphate + ADP (R00139, EC 2.7.4.6). Catalysed by nucleoside-diphosphate kinase: V470_08660.
Deoxycytidine => Deoxyuridine. Deoxycytidine + H2O <=> Deoxyuridine + Ammonia (R02485, EC 3.5.4.5). Catalysed by cytidine deaminase: V470_03740.
Cytidine => CMP. GTP + Cytidine <=> GDP + CMP (R00517, EC 2.7.1.48). Catalysed by uridine kinase: V470_03930, V470_08980.
Cytidine => CMP. dATP + Cytidine <=> dADP + CMP (R01548). Catalysed by uridine kinase: V470_03930, V470_08980.
Cytidine => Uridine. Cytidine + H2O <=> Uridine + Ammonia (R01878, EC 3.5.4.5). Catalysed by cytidine deaminase: V470_03740.
Cytidine => CMP. dGTP + Cytidine <=> dGDP + CMP (R02091). Catalysed by uridine kinase: V470_03930, V470_08980.
Cytidine => CMP. dCTP + Cytidine <=> dCDP + CMP (R02371). Catalysed by uridine kinase: V470_03930, V470_08980.
Cytidine => CMP. dUTP + Cytidine <=> dUDP + CMP (R02372). Catalysed by uridine kinase: V470_03930, V470_08980.
CTP => dCTP. CTP + Formate <=> dCTP + CO2 + H2O (R11636, EC 1.1.98.6). Catalysed by ribonucleoside-triphosphate reductase (formate): V470_09000.
2',3'-Cyclic UMP => 3'-UMP. 2',3'-Cyclic UMP + H2O <=> 3'-UMP (R03538, EC 3.1.4.16). Catalysed by 2',3'-cyclic-nucleotide 2'-phosphodiesterase / 3'-nucleotidase / 5'-nucleotidase: V470_09500.
3'-UMP => Uridine. 3'-UMP + H2O <=> Uridine + Orthophosphate (R01877, EC 3.1.3.6). Catalysed by 2',3'-cyclic-nucleotide 2'-phosphodiesterase / 3'-nucleotidase / 5'-nucleotidase: V470_09500.
2',3'-Cyclic CMP => 3'-CMP. 2',3'-Cyclic CMP + H2O <=> 3'-CMP (R03929, EC 3.1.4.16). Catalysed by 2',3'-cyclic-nucleotide 2'-phosphodiesterase / 3'-nucleotidase / 5'-nucleotidase: V470_09500.
3'-CMP => Cytidine. 3'-CMP + H2O <=> Cytidine + Orthophosphate (R02370, EC 3.1.3.6). Catalysed by 2',3'-cyclic-nucleotide 2'-phosphodiesterase / 3'-nucleotidase / 5'-nucleotidase: V470_09500.

[Compounds on the reference map, across all species]
UDP; DNA; RNA; CMP; CTP; L-Glutamine; UTP; Urea; beta-Alanine; UMP; Uracil; CDP; 5-Phospho-alpha-D-ribose 1-diphosphate; Carbamoyl phosphate; Thymine; Thymidine; 3-Oxopropanoate; dCMP; Orotate; Uridine; (S)-Dihydroorotate; dTDP; dTMP; dUMP; Cytosine; Malonate; 5,6-Dihydrouracil; N-Carbamoyl-L-aspartate; dCTP; dTTP; dUTP; Cytidine; Deoxyuridine; 2-Deoxy-D-ribose 1-phosphate; dCDP; Barbiturate; Deoxycytidine; 3',5'-Cyclic CMP; 3-Hydroxypropanoate; Orotidine 5'-phosphate; Pseudouridine 5'-phosphate; (R)-3-Amino-2-methylpropanoate; dUDP; 3'-UMP; Carbamate; Pseudouridine; Methylmalonate; 2',3'-Cyclic CMP; 2',3'-Cyclic UMP; 5-Methylcytosine; 3-Ureidopropionate; 5-Hydroxymethyldeoxycytidylate; 5-Methylbarbiturate; 3'-CMP; P1,P4-Bis(5'-uridyl) tetraphosphate; 2'-Deoxy-5-hydroxymethylcytidine-5'-diphosphate; 2'-Deoxy-5-hydroxymethylcytidine-5'-triphosphate; 3-Oxo-3-ureidopropanoate; (Z)-3-Ureidoacrylate peracid; (Z)-3-Peroxyaminoacrylate; Aminoacrylate; Ureidoacrylate; 3-Oxo-3-ureidoisobutyrate; (R)-5,6-Dihydrothymine; (R)-3-Ureidoisobutyrate; 3',5'-Cyclic UMP

[Modules complete in this genome]
Pyrimidine ribonucleotide biosynthesis, UMP => UDP/UTP,CDP/CTP (M00052)
Deoxyribonucleotide biosynthesis, ADP/GDP/CDP/UDP => dATP/dGTP/dCTP/dUTP (M00053)
Pyrimidine deoxyribonucleotide biosynthesis, UDP => dTTP (M00938)

[Related pathways]
Pentose phosphate pathway; Arginine biosynthesis; Alanine, aspartate and glutamate metabolism; Valine, leucine and isoleucine degradation
